One subsystem of Listeria_monocytogenes_SLCC_2378 (opencobra/cobratoolbox), a genome-scale metabolic model of Listeria monocytogenes: 10 reactions and 11 genes.

reaction | equation | compartment | EC | gene rule | PMID
glutamate-1-semialdehyde aminotransferase | L-Glutamate 1-semialdehyde <-> 5-Amino-4-oxopentanoate | cytosol | 5.4.3.8 | 879088.6.peg.1709 or 879088.6.peg.1575 | -
Porphobilinogen Synthase | 2 5-Amino-4-oxopentanoate -> 2 Water + proton + Porphobilinogen | cytosol | 4.2.1.24 | 879088.6.peg.1576 | -
Hydroxymethylbilane Synthase | Water + 4 Porphobilinogen -> Hydroxymethylbilane + 4 Ammonium | cytosol | 2.5.1.61, 4.3.1.8 | 879088.6.peg.1578 | -
Uroporphyrinogen-Iii Synthase | Hydroxymethylbilane -> Water + Uroporphyrinogen III | cytosol | 4.2.1.75 | 879088.6.peg.1577 or 879088.6.peg.1214 | -
Uroporphyrinogen Decarboxylase (Uroporphyrinogen Iii) | 4 proton + Uroporphyrinogen III -> 4 carbon dioxide + Coproporphyrinogen III | cytosol | 4.1.1.37 | 879088.6.peg.2246 | -
Coproporphyrinogen Oxidase (O2 Required) | Coproporphyrinogen III + 2 proton + O2 -> 2 carbon dioxide + 2 Water + Protoporphyrinogen IX | cytosol | 1.3.3.3 | 879088.6.peg.1498 | -
protoporphyrin hydrolase | 3 O2 + 2 Protoporphyrinogen IX -> 6 Water + 2 Protoporphyrin | cytosol | - | 879088.6.peg.905 | -
Ferrochelatase, Cytosol | Fe2+ + Protoporphyrin -> 2 proton + Protoheme | cytosol | - | 879088.6.peg.2245 | -
Heme O synthase | Farnesyl diphosphate + Water + Protoheme -> Heme O + Diphosphate | cytosol | 2.5.1.- | 879088.6.peg.2084 | -
uroporphyrinogen decarboxylase (uroporphyrinogen I) | UroporphyrinogenI + 4 proton -> 4 carbon dioxide + Coproporphyrinogen I | cytosol | - | 879088.6.peg.2246 | -

Genes: 879088.6.peg.1498, 879088.6.peg.2245, 879088.6.peg.1709, 879088.6.peg.1575, 879088.6.peg.2084, 879088.6.peg.1578, 879088.6.peg.1576, 879088.6.peg.905, 879088.6.peg.1577, 879088.6.peg.1214, 879088.6.peg.2246

Subsystem: Heme synthesis